One subsystem of Lactobacillus rhamnosus strain Lrh33 (Tjmoutinho/Lactobacillus), a genome-scale metabolic model of Lacticaseibacillus rhamnosus: 7 reactions and 5 genes.
The model file names no subsystems; reactions are grouped by the subsystem or pathway that their identifiers have in BiGG, VMH, KEGG or MetaCyc, so a group may be only a fragment of its pathway.

1. UDP-N-acetylmuramoyl-L-alanyl-D-glutamate:L-lysine gamma-ligase (ADP-forming), EC 6.3.2.7
   ATP + L-Lysine + UDP-N-acetylmuramoyl-L-alanyl-D-glutamate <=> ADP + Phosphate + H+ + UDP-N-acetylmuramoyl-L-alanyl-D-glutamyl-L-lysine  (cytosol)
   Genes: 47715_._171_._peg_._318

2. Undecaprenyl-diphosphate phosphohydrolase, EC 3.6.1.27
   H2O + Bactoprenyl diphosphate => Phosphate + 2 H+ + Undecaprenylphosphate  (cytosol)
   Genes: 47715_._171_._peg_._1198

3. UDPMurAc(oyl-L-Ala-D-gamma-Glu-L-Lys-D-Ala-D-Ala):undecaprenyl-phosphate phospho-N-acetylmuramoyl-pentapeptide-transferase, EC 2.7.8.13
   Undecaprenylphosphate + UDPMurAc(oyl-L-Ala-D-gamma-Glu-L-Lys-D-Ala-D-Ala) <=> UMP + MurAc(oyl-L-Ala-D-gamma-Glu-L-Lys-D-Ala-D-Ala)-diphospho- undecaprenol  (cytosol)
   Genes: 47715_._171_._peg_._694

4. UDP-N-acetylmuramoyl-L-alanyl-gamma-D-glutamyl-meso-2,6-diaminopimeloyl-D-alanyl-D-alanine:undecaprenyl-phosphate phospho-N-acetylmuramoyl-pentapeptide-transferase, EC 2.7.8.13
   Undecaprenylphosphate + UDP-N-acetylmuramoyl-L-alanyl-D-glutamyl-6-carboxy-L-lysyl-D-alanyl- D-alanine <=> UMP + Undecaprenyl-diphospho-N-acetylmuramoyl-L-alanyl-D-glutamyl-meso-2-6-diaminopimeloyl-D-alanyl-D-alanine  (cytosol)
   Genes: 47715_._171_._peg_._694

5. UDP-N-acetyl-D-glucosamine:undecaprenyl-diphospho-N-acetylmuramoyl-L-alanyl-gamma-D-glutamyl-meso-2,6-diaminopimeloyl-D-alanyl-D-alanine 4-beta-N-acetylglucosaminlytransferase, EC 2.4.1.227
   UDP-N-acetylglucosamine + Undecaprenyl-diphospho-N-acetylmuramoyl-L-alanyl-D-glutamyl-meso-2-6-diaminopimeloyl-D-alanyl-D-alanine <=> UDP + Undecaprenyl-diphospho-N-acetylmuramoyl--N-acetylglucosamine-L-ala-D-glu-meso-2-6-diaminopimeloyl-D-ala-D-ala  (cytosol)
   Genes: 47715_._171_._peg_._696

6. UDP-N-acetyl-D-glucosamine:N-acetyl-alpha-D-muramyl(oyl-L-Ala-gamma-D-Glu-L-Lys-D-Ala-D-Ala)-diphosphoundecaprenol 4-beta-N-acetylglucosaminlytransferase, EC 2.4.1.227
   UDP-N-acetylglucosamine + MurAc(oyl-L-Ala-D-gamma-Glu-L-Lys-D-Ala-D-Ala)-diphospho- undecaprenol <=> UDP + Undecaprenyl-diphospho-N-acetylmuramoyl-(N-acetylglucosamine)-L-alanyl-gamma-D-glutamyl-L-lysyl-D-alanyl-D-alanine  (cytosol)
   Genes: 47715_._171_._peg_._696

7. Undecaprenyl-diphospho-N-acetylmuramoyl-(N-acetylglucosamine)-L-alanyl-gamma-D-glutamyl-L-lysyl-D-alanyl-D-alanine:ammonia ligase (ADP-forming), EC 6.3.5.-
   ATP + NH3 + Undecaprenyl-diphospho-N-acetylmuramoyl-(N-acetylglucosamine)-L-alanyl-gamma-D-glutamyl-L-lysyl-D-alanyl-D-alanine => ADP + Phosphate + H+ + Undecaprenyl-diphospho-N-acetylmuramoyl-(N-acetylglucosamine)-L-alanyl-D-isoglutaminyl-L-lysyl-D-alanyl-D-alanine  (cytosol)
   Genes: 47715_._171_._peg_._1568

Genes: 47715_._171_._peg_._696, 47715_._171_._peg_._694, 47715_._171_._peg_._318, 47715_._171_._peg_._1568, 47715_._171_._peg_._1198

Subsystem: Peptidoglycan biosynthesis